# Cardiolipin Biosynthesis CL(8:0/i-13:0/24:0/24:0) (SMP0555647)

Organism: Bos taurus
Category: Metabolite Pathway / Metabolic
Propagated by homology from SMP0378053

## Reactions among these elements
1. Dihydroxyacetone phosphate + NADH => Glycerol 3-phosphate + NAD; catalysed by Glycerol-3-phosphate dehydrogenase [NAD(+)], cytoplasmic (GPD1)
2. Octanoyl-CoA + Glycerol 3-phosphate => Coenzyme A + LysoPA(8:0/0:0); catalysed by Glycerol-3-phosphate acyltransferase (GNPAT)
3. LysoPA(8:0/0:0) + Isotridecanoyl-CoA => Coenzyme A + PA(8:0/i-13:0); catalysed by 1-Acyl-sn-glycerol-3-phosphate acyltransferase epsilon

## Proteins
Glycerol-3-phosphate dehydrogenase [NAD(+)], cytoplasmic (GPD1, Q5EA88); Glycerol-3-phosphate dehydrogenase [NAD(+)], cytoplasmic (GPD1, Q2HJE6); Phosphatidate cytidylyltransferase 2 (CDS2, A0JNC1); CDP-diacylglycerol--glycerol-3-phosphate 3-phosphatidyltransferase, mitochondrial (PGS1, Q2KJ28); Glycerol-3-phosphate acyltransferase; 1-Acyl-sn-glycerol-3-phosphate acyltransferase epsilon; Phosphatidylglycerophosphatase and protein-tyrosine phosphatase 1; Cardiolipin synthase

## Genes in the diagram
GPAM, AGPAT4, PTPMT1, CRLS1

## Metabolites
CDP-DG(24:0/24:0); Coenzyme A; Cytidine monophosphate; Cytidine triphosphate; Dihydroxyacetone phosphate; Glycerol 3-phosphate; Hydrogen Ion; Isotridecanoyl-CoA; LysoPA(8:0/0:0); NAD; NADH; Octanoyl-CoA; PA(8:0/i-13:0); PG(16:0/16:0); Phosphate; Pyrophosphate; Water

## Summary
Cardiolipin (CL) is an important component of the inner mitochondrial membrane where it constitutes about 20% of the total lipid composition. It is essential for the optimal function of numerous enzymes that are involved in mitochondrial energy metabolism (Wikipedia). Cardiolipin biosynthesis occurs mainly in the mitochondria, but there also exists an alternative synthesis route for CDP-diacylglycerol that takes place in the endoplasmic reticulum. This second route may supplement this pathway. All membrane-localized enzymes are coloured dark green in the image. First, dihydroxyacetone phosphate (or glycerone phosphate) from glycolysis is used by the cytosolic enzyme glycerol-3-phosphate dehydrogenase [NAD(+)] to synthesize sn-glycerol 3-phosphate. Second, the mitochondrial outer membrane enzyme glycerol-3-phosphate acyltransferase esterifies an acyl-group to the sn-1 position of sn-glycerol 3-phosphate to form 1-acyl-sn-glycerol 3-phosphate (lysophosphatidic acid or LPA). Third, the enzyme 1-acyl-sn-glycerol-3-phosphate acyltransferase converts LPA into phosphatidic acid (PA or 1,2-diacyl-sn-glycerol 3-phosphate) by esterifying an acyl-group to the sn-2 position of the glycerol backbone. PA is then transferred to the inner mitochondrial membrane to continue cardiolipin synthesis. Fourth, magnesium-dependent phosphatidate cytidylyltransferase catalyzes the conversion of PA into CDP-diacylglycerol. Fifth, CDP-diacylglycerol--glycerol-3-phosphate 3-phosphatidyltransferase synthesizes phosphatidylglycerophosphate (PGP). Sixth, phosphatidylglycerophosphatase and protein-tyrosine phosphatase dephosphorylates PGP to form phosphatidylglycerol (PG). Last, cardiolipin synthase catalyzes the synthesis of cardiolipin by transferring a phosphatidyl group from a second CDP-diacylglycerol to PG. It requires a divalent metal cation cofactor.

## References
PMID 16305752, PMID 16276094, PMID 19393038